One subsystem of Path2Models BMID000000142230, a genome-scale metabolic model of Sinorhizobium meliloti (strain BL225C): 26 reactions and 22 genes.
The model assigns no subsystems; reactions are grouped by the KEGG pathway of their KEGG reaction, so a group may be only a fragment of its pathway. Arrows are two-way because the pipeline did not curate directions.

- (6R)-5,10-methylenetetrahydrofolate + dUMP <=> dTMP + dihydrofolate(2-) in the intracellular. 5,10-Methylenetetrahydrofolate:dUMP C-methyltransferase (EC 2.1.1.45), encoded by SinmeB_1949.
- H(+) + NADH(2-) + dihydrofolate(2-) <=> (6S)-5,6,7,8-tetrahydrofolate + NAD(+) in the intracellular. 5,6,7,8-tetrahydrofolate:NAD+ oxidoreductase (EC 1.5.1.3), encoded by SinmeB_1947.
- H(+) + NADH(2-) + folate <=> dihydrofolate(2-) + NAD(+) in the intracellular. dihydrofolate:NAD+ oxidoreductase (EC 1.5.1.3), encoded by SinmeB_1947.
- H(+) + dihydrofolate(2-) + NADPH <=> NADP(+) + (6S)-5,6,7,8-tetrahydrofolate in the intracellular. 5,6,7,8-tetrahydrofolate:NADP+ oxidoreductase (EC 1.5.1.3), encoded by SinmeB_1947.
- H(+) + NADPH + folate <=> dihydrofolate(2-) + NADP(+) in the intracellular. dihydrofolate:NADP+ oxidoreductase (EC 1.5.1.3), encoded by SinmeB_1947.
- H(+) + (6R)-5,10-methylenetetrahydrofolate + NADPH <=> 5-methyltetrahydrofolate(2-) + NADP(+) in the intracellular. 5-methyltetrahydrofolate:NADP+ oxidoreductase (EC 1.5.1.20, 1.7.99.5), encoded by SinmeB_2023.
- L-methionine zwitterion + (6S)-5,6,7,8-tetrahydrofolate <=> homocysteine zwitterion + 5-methyltetrahydrofolate(2-) in the intracellular. 5-Methyltetrahydrofolate:L-homocysteine S-methyltransferase (EC 2.1.1.13, 2.1.1.14), encoded by SinmeB_1784 or SinmeB_1801 or SinmeB_2808.
- H(+) + NADH(2-) + (6R)-5,10-methylenetetrahydrofolate <=> 5-methyltetrahydrofolate(2-) + NAD(+) in the intracellular. 5-methyltetrahydrofolate:NAD+ oxidoreductase (EC 1.5.1.20), encoded by SinmeB_2023.
- 2 H(+) + 2 reduced ferredoxin + (6R)-5,10-methylenetetrahydrofolate <=> 2 oxidized ferredoxin + 5-methyltetrahydrofolate(2-) in the intracellular. 5-methyltetrahydrofolate:ferredoxin oxidoreductase (EC 1.5.7.1), encoded by SinmeB_2023.
- 2 H(+) + 2 NADH(2-) + folate <=> (6S)-5,6,7,8-tetrahydrofolate + 2 NAD(+) in the intracellular. 5,6,7,8-tetrahydrofolate:NAD+ oxidoreductase (EC 1.5.1.3), encoded by SinmeB_1947.
- (6R)-5,10-methylenetetrahydrofolate + NAD(+) <=> NADH(2-) + (6R)-5,10-methenyltetrahydrofolate in the intracellular. 5,10-methylenetetrahydrofolate:NAD+ oxidoreductase (EC 1.5.1.15, 1.5.1.5), encoded by SinmeB_0300 or SinmeB_3187.
- H2O + N(1)-(5-phospho-D-ribosyl)glycinamide(1-) + (6R)-5,10-methenyltetrahydrofolate <=> 2 H(+) + N(2)-formyl-N(1)-(5-phospho-D-ribosyl)glycinamide(2-) + (6S)-5,6,7,8-tetrahydrofolate in the intracellular. R04326 (EC 2.1.2.2), encoded by SinmeB_0808.
- H(+) + N(2)-formyl-N(1)-(5-phospho-D-ribosyl)glycinamide(2-) + (6S)-5,6,7,8-tetrahydrofolate <=> 10-formyltetrahydrofolate(2-) + N(1)-(5-phospho-D-ribosyl)glycinamide(1-) in the intracellular. 10-Formyltetrahydrofolate:5'-phosphoribosylglycinamide formyltransferase (EC 2.1.2.2), encoded by SinmeB_0808 or SinmeB_2216 or SinmeB_3088.
- 10-formyltetrahydrofolate(2-) + 5-amino-1-(5-phospho-D-ribosyl)imidazole-4-carboxamide(2-) <=> 5-formamido-1-(5-phospho-D-ribosyl)imidazole-4-carboxamide(2-) + (6S)-5,6,7,8-tetrahydrofolate in the intracellular. 10-Formyltetrahydrofolate:5'-phosphoribosyl-5-amino-4-imidazolecarboxamide formyltransferase (EC 2.1.2.3), encoded by SinmeB_3088 or SinmeB_0808 or SinmeB_2216.
- (6R)-5,10-methylenetetrahydrofolate + H2O + glycine <=> L-serine + (6S)-5,6,7,8-tetrahydrofolate in the intracellular. 5,10-Methylenetetrahydrofolate:glycine hydroxymethyltransferase (EC 2.1.2.1), encoded by SinmeB_0834 or SinmeB_1181 or SinmeB_3205 or SinmeB_3210.
- NH4(+) + dihydrolipoylprotein + (6R)-5,10-methylenetetrahydrofolate <=> (6S)-5,6,7,8-tetrahydrofolate + S(8)-aminomethyldihydrolipoylprotein in the intracellular. S-aminomethyldihydrolipoylprotein:(6S)-tetrahydrofolate aminomethyltransferase (ammonia-forming) (EC 2.1.2.10), encoded by SinmeB_1181 or SinmeB_3205 or SinmeB_3210 or SinmeB_0834.
- H2O + 10-formyltetrahydrofolate(2-) <=> H(+) + formate + (6S)-5,6,7,8-tetrahydrofolate in the intracellular. 10-Formyltetrahydrofolate amidohydrolase (EC 3.5.1.10), encoded by SinmeB_2766 or SinmeB_3204 or SinmeB_5876.
- ATP + formate + (6S)-5,6,7,8-tetrahydrofolate <=> 10-formyltetrahydrofolate(2-) + ADP + phosphate in the intracellular. Formate:tetrahydrofolate ligase (ADP-forming) (EC 3.5.4.9, 6.3.4.3), encoded by SinmeB_2216 or SinmeB_0808 or SinmeB_3088.
- H2O + (6R)-5,10-methenyltetrahydrofolate <=> H(+) + 10-formyltetrahydrofolate(2-) in the intracellular. 5,10-Methenyltetrahydrofolate 5-hydrolase (decyclizing) (EC 3.5.4.9, 6.3.4.3), encoded by SinmeB_0300 or SinmeB_3187.
- (6S)-5,6,7,8-tetrahydrofolate + N-formylmethionyl-tRNA(fMet) <=> 10-formyltetrahydrofolate(2-) + Met-tRNA(Met) in the intracellular. 10-Formyltetrahydrofolate:L-methionyl-tRNA N-formyltransferase (EC 2.1.2.9), encoded by SinmeB_0053 or SinmeB_3922.
- 2 H(+) + 2 NADPH + folate <=> 2 NADP(+) + (6S)-5,6,7,8-tetrahydrofolate in the intracellular. 5,6,7,8-tetrahydrofolate:NADP+ oxidoreductase (EC 1.5.1.3), encoded by SinmeB_1947.
- (6R)-5,10-methylenetetrahydrofolate + NADP(+) <=> (6R)-5,10-methenyltetrahydrofolate + NADPH in the intracellular. 5,10-methylenetetrahydrofolate:NADP+ oxidoreductase (EC 1.5.1.5), encoded by SinmeB_0300 or SinmeB_3187.
- H(+) + ATP + 5-Formyltetrahydrofolate <=> H(+) + (6R)-5,10-methenyltetrahydrofolate + ADP + phosphate in the intracellular. 5-Formyltetrahydrofolate cyclo-ligase (ADP-forming) (EC 6.3.3.2), encoded by SinmeB_2589.
- H2O + (6R)-5,10-methenyltetrahydrofolate <=> H(+) + 5-Formyltetrahydrofolate in the intracellular. S-Aminomethyldihydrolipoylprotein:(6S)-tetrahydrofolate aminomethyltransferase (ammonia-forming) (EC 2.1.2.10), encoded by SinmeB_1181 or SinmeB_3205 or SinmeB_3210.
- L-glutamate + 5-formimidoyltetrahydrofolate(2-) <=> N-formimidoyl-L-glutamate(1-) + (6S)-5,6,7,8-tetrahydrofolate in the intracellular. 5-Formiminotetrahydrofolate:L-glutamate N-formiminotransferase (EC 2.1.2.5, 4.3.1.4), encoded by SinmeB_3833.
- D-alanine zwitterion + (6R)-5,10-methylenetetrahydrofolate + H2O <=> 2-methylserine zwitterion + (6S)-5,6,7,8-tetrahydrofolate in the intracellular. 5,10-Methylenetetrahydrofolate:D-alanine 2-hydroxymethyltransferase (EC 2.1.2.7), encoded by SinmeB_0834 or SinmeB_1181 or SinmeB_3205 or SinmeB_3210.

Genes: SinmeB_0808, SinmeB_2216, SinmeB_3088, SinmeB_1949, SinmeB_0834, SinmeB_1181, SinmeB_3205, SinmeB_3210, SinmeB_1784, SinmeB_1801, SinmeB_2808, SinmeB_2766, SinmeB_3204, SinmeB_5876, SinmeB_1947, SinmeB_2023, SinmeB_0300, SinmeB_3187, SinmeB_2589, SinmeB_0053, SinmeB_3922, SinmeB_3833

Subsystem: One carbon pool by folate